Riboflavin metabolism in an organism or community that the file does not name
Subsystem of SRR9205541.asm1 (Gibbons-Lab/2021_microbiome_course_data), a genome-scale metabolic model of an organism or community that the file does not name. It holds 3 reactions and 4 genes.
The model file names no subsystems; reactions are grouped by the subsystem or pathway that their identifiers have in BiGG, VMH, KEGG or MetaCyc, so a group may be only a fragment of its pathway.

1. Acid phosphatase (FMN) (ACP1_FMN), EC 3.1.3.102, 3.1.3.2
   FMN C17H19N4O9P + H2O → Phosphate + Riboflavin C17H20N4O6  (cytosol)
   Genes: k141_13_55 or k141_30_111

2. GTP cyclohydrolase II (GTPCII)
   GTP + 3 H2O → 2 5 Diamino 6 hydroxy 4 5 phosphoribosylamino pyrimidine + Formate + 2 H+ + Diphosphate  (cytosol)
   Genes: k141_65_145

3. Diaminohydroxyphosphoribosylaminopyrimidine deaminase (DHPPDA)
   2 5 Diamino 6 hydroxy 4 5 phosphoribosylamino pyrimidine + H2O + H+ → 5-Amino-6-(5'-phosphoribosylamino)uracil + Ammonium  (cytosol)
   Genes: k141_56_35